Pathway: O-Antigen nucleotide sugar biosynthesis - Aggregatibacter actinomycetemcomitans ANH9381
KEGG pathway aao00541
Organism: Aggregatibacter actinomycetemcomitans ANH9381 (Prokaryotes > Bacteria > other Gammaproteobacteria > Aggregatibacter)
Projected from a reference pathway through KEGG orthologs, so not all of it need apply to this organism.
Only part of this genome's gene assignments is listed here.
Class: Metabolism > Glycan biosynthesis and metabolism

ADP-LDmanHep biosynthesis, sedoheptulose-7P => ADP-LDmanHep (module M00064, complete in this genome):
Step 1: Sedoheptulose 7-phosphate <=> D-glycero-beta-D-manno-Heptose 7-phosphate (R05645, EC 5.3.1.28). Catalysed by D-sedoheptulose 7-phosphate isomerase: ANH9381_1097.
Step 2: D-glycero-beta-D-manno-Heptose 7-phosphate => D-glycero-beta-D-manno-Heptose 1,7-bisphosphate. ATP + D-glycero-beta-D-manno-Heptose 7-phosphate <=> ADP + D-glycero-beta-D-manno-Heptose 1,7-bisphosphate (R05646, EC 2.7.1.167). Catalysed by D-beta-D-heptose 7-phosphate kinase / D-beta-D-heptose 1-phosphate adenosyltransferase: ANH9381_2040.
Step 3: D-glycero-beta-D-manno-Heptose 1,7-bisphosphate => D-glycero-beta-D-manno-Heptose 1-phosphate. D-glycero-beta-D-manno-Heptose 1,7-bisphosphate + H2O <=> D-glycero-beta-D-manno-Heptose 1-phosphate + Orthophosphate (R05647, EC 3.1.3.82). Catalysed by D-glycero-D-manno-heptose 1,7-bisphosphate phosphatase: ANH9381_0441.
Step 4: D-glycero-beta-D-manno-Heptose 1-phosphate => ADP-D-glycero-beta-D-manno-heptose. ATP + D-glycero-beta-D-manno-Heptose 1-phosphate <=> Diphosphate + ADP-D-glycero-beta-D-manno-heptose (R05644, EC 2.7.7.70). Catalysed by D-beta-D-heptose 7-phosphate kinase / D-beta-D-heptose 1-phosphate adenosyltransferase: ANH9381_2040.
Step 5: ADP-D-glycero-beta-D-manno-heptose <=> ADP-L-glycero-beta-D-manno-heptose (R05176, EC 5.1.3.20). Catalysed by ADP-L-glycero-D-manno-heptose 6-epimerase: ANH9381_0530.

CMP-KDO biosynthesis, ribulose-5P => CMP-KDO (module M00063, complete in this genome):
Step 1: D-Ribulose 5-phosphate <=> D-Arabinose 5-phosphate. D-Arabinose 5-phosphate <=> D-Ribulose 5-phosphate (R01530, EC 5.3.1.13). Catalysed by arabinose-5-phosphate isomerase: ANH9381_1712.
Step 2: D-Arabinose 5-phosphate => 3-Deoxy-D-manno-octulosonate 8-phosphate. 3-Deoxy-D-manno-octulosonate 8-phosphate + Orthophosphate <=> Phosphoenolpyruvate + D-Arabinose 5-phosphate + H2O (R03254, EC 2.5.1.55). Catalysed by 2-dehydro-3-deoxyphosphooctonate aldolase (KDO 8-P synthase): ANH9381_1254.
Step 3: 3-Deoxy-D-manno-octulosonate 8-phosphate => 3-Deoxy-D-manno-octulosonate. 3-Deoxy-D-manno-octulosonate 8-phosphate + H2O <=> 3-Deoxy-D-manno-octulosonate + Orthophosphate (R03350, EC 3.1.3.45). Catalysed by 3-deoxy-D-manno-octulosonate 8-phosphate phosphatase (KDO 8-P phosphatase): ANH9381_1713.
Step 4: 3-Deoxy-D-manno-octulosonate => CMP-3-deoxy-D-manno-octulosonate. CTP + 3-Deoxy-D-manno-octulosonate <=> Diphosphate + CMP-3-deoxy-D-manno-octulosonate (R03351, EC 2.7.7.38). Catalysed by 3-deoxy-manno-octulosonate cytidylyltransferase (CMP-KDO synthetase): ANH9381_1558.

dTDP-L-Rha biosynthesis, Glc-1P => dTDP-L-Rha (module M00793, complete in this genome):
Step 1: D-Glucose 1-phosphate => dTDP-glucose. dTTP + D-Glucose 1-phosphate <=> Diphosphate + dTDP-glucose (R02328, EC 2.7.7.24). Catalysed by glucose-1-phosphate thymidylyltransferase: ANH9381_2090.
Step 2: dTDP-glucose => dTDP-4-oxo-6-deoxy-D-glucose. dTDP-glucose <=> dTDP-4-oxo-6-deoxy-D-glucose + H2O (R06513, EC 4.2.1.46). Catalysed by dTDP-glucose 4,6-dehydratase: ANH9381_2070, ANH9381_2091.
Step 3: dTDP-4-oxo-6-deoxy-D-glucose <=> dTDP-4-dehydro-beta-L-rhamnose (R06514, EC 5.1.3.13). Catalysed by dTDP-4-dehydrorhamnose 3,5-epimerase: ANH9381_2088.
Step 4: dTDP-4-dehydro-beta-L-rhamnose => dTDP-L-rhamnose. dTDP-L-rhamnose + NADP+ <=> dTDP-4-dehydro-beta-L-rhamnose + NADPH + H+ (R02777, EC 1.1.1.133). Catalysed by dTDP-4-dehydrorhamnose reductase: ANH9381_2089.

GDP-DDmanHep biosynthesis, sedoheptulose-7P => GDP-DDmanHep (module M01028, partly present):
Step 1: Sedoheptulose 7-phosphate <=> D-glycero-alpha-D-manno-Heptose 7-phosphate (R09769, EC 5.3.1.28). Catalysed by D-sedoheptulose 7-phosphate isomerase: ANH9381_1097.
Step 2: D-glycero-alpha-D-manno-Heptose 7-phosphate => D-glycero-alpha-D-manno-Heptose 1,7-bisphosphate. Reaction R09770.
Step 3: D-glycero-alpha-D-manno-Heptose 1,7-bisphosphate => D-glycero-alpha-D-manno-Heptose 1-phosphate. D-glycero-alpha-D-manno-Heptose 1,7-bisphosphate + H2O <=> D-glycero-alpha-D-manno-Heptose 1-phosphate + Orthophosphate (R09771, EC 3.1.3.83). Catalysed by D-glycero-D-manno-heptose 1,7-bisphosphate phosphatase: ANH9381_0441.
Step 4: D-glycero-alpha-D-manno-Heptose 1-phosphate => GDP-D-glycero-alpha-D-manno-heptose. Reaction R09772.

Further reactions:
UDP-glucose => UDP-glucuronate. UDP-glucose + H2O + 2 NAD+ <=> UDP-glucuronate + 2 NADH + 2 H+ (R00286, EC 1.1.1.22). Catalysed by UDPglucose 6-dehydrogenase: ANH9381_0249.
N-Acetyl-D-mannosamine => N-Acetyl-D-mannosamine 6-phosphate. ATP + N-Acetyl-D-mannosamine <=> ADP + N-Acetyl-D-mannosamine 6-phosphate (R02705, EC 2.7.1.60). Catalysed by N-acylmannosamine kinase: ANH9381_1953.
N-Acetylneuraminate => N-Acetyl-D-mannosamine. N-Acetylneuraminate <=> N-Acetyl-D-mannosamine + Pyruvate (R01811, EC 4.1.3.3). Catalysed by N-acetylneuraminate lyase: ANH9381_1951.
D-Glucose 1-phosphate <=> UDP-glucose. UTP + D-Glucose 1-phosphate <=> Diphosphate + UDP-glucose (R00289, EC 2.7.7.9). Catalysed by UTP--glucose-1-phosphate uridylyltransferase: ANH9381_0983.
N-Acetyl-alpha-D-glucosamine 1-phosphate => UDP-N-acetyl-alpha-D-glucosamine. UTP + N-Acetyl-alpha-D-glucosamine 1-phosphate <=> Diphosphate + UDP-N-acetyl-alpha-D-glucosamine (R00416, EC 2.7.7.23). Catalysed by bifunctional UDP-N-acetylglucosamine pyrophosphorylase / glucosamine-1-phosphate N-acetyltransferase: ANH9381_0607.

Modules complete in this genome:
CMP-KDO biosynthesis, ribulose-5P => CMP-KDO (M00063)
ADP-LDmanHep biosynthesis, sedoheptulose-7P => ADP-LDmanHep (M00064)
dTDP-L-Rha biosynthesis, Glc-1P => dTDP-L-Rha (M00793)
